AGORA2 Salmonella enterica subsp enterica serovar Agona str 53 F 08: Pyrimidine synthesis
Organism: Salmonella enterica subsp enterica serovar Agona str 53 F 08
23 reactions and 21 genes.

- 2 ATP + L-glutamine + Water + Bicarbonate => 2 ADP + Carbamoyl phosphate + L-glutamate + 2 proton + hydrogenphosphate in the cytosol. Carbamoyl-Phosphate Synthase (Glutamine-Hydrolysing) (EC 6.3.5.5), encoded by 1265676.3.946_4.peg or 1265676.3.947_1.peg.
- L-aspartate + Carbamoyl phosphate => N-Carbamoyl-L-aspartate + proton + hydrogenphosphate in the cytosol. aspartate carbamoyltransferase (EC 2.1.3.2), encoded by 1265676.3.4127_5.peg.
- (S)-dihydroorotate + Water <=> N-Carbamoyl-L-aspartate + proton in the cytosol. Dihydroorotase (EC 3.5.2.3), encoded by 1265676.3.2993_6.peg.
- ATP + L-glutamine + Water + UTP => ADP + CTP + L-glutamate + 2 proton + hydrogenphosphate in the cytosol. CTP Synthase (Glutamine) (EC 6.3.4.2), encoded by 1265676.3.652_19.peg.
- (S)-dihydroorotate + Ubiquinone-8 => Orotate + Ubiquinol-8 in the cytosol. dihydoorotic acid dehydrogenase (quinone8) (EC 1.3.5.2), encoded by 1265676.3.2740_12.peg.
- Orotate + 5-Phospho-alpha-D-ribose 1-diphosphate => Orotidine 5-phosphate + Diphosphate in the cytosol. Orotidine-5-phosphate pyrophosphate phosphoribosyltransferase (EC 2.4.2.10), encoded by 1265676.3.1375_13.peg.
- proton + Orotidine 5-phosphate => Carbon dioxide + UMP in the cytosol. Orotidine-5-Phosphate Decarboxylase (EC 4.1.1.23), encoded by 1265676.3.2330_14.peg.
- (S)-dihydroorotate + Menaquinone 8 => Menaquinol 8 + Orotate in the cytosol. dihydroorotic acid (menaquinone-8) (EC 1.3.5.2), encoded by 1265676.3.2740_12.peg.
- ATP + Uridine => ADP + proton + UMP in the cytosol. Uridine Kinase (ATP:Uridine) (EC 2.7.1.213, 2.7.1.48), encoded by SA53_RS21030 or WP_000132082.1 or (SA53_RS09990 or WP_000806795.1).
- Cytidine + dCTP => CMP + dCDP + proton in the cytosol. cytidine kinase (dCTP:Cytidine) (EC 2.7.1.48), encoded by SA53_RS21030 or (SA53_RS09990 or WP_000806795.1).
- Cytidine + dUTP => CMP + dUDP + proton in the cytosol. cytidine kinase (dUTP:Cytidine) (EC 2.7.1.48), encoded by SA53_RS21030 or (SA53_RS09990 or WP_000806795.1).
- Cytidine + dATP => CMP + dADP + proton in the cytosol. cytidine kinase (dATP:Cytidine) (EC 2.7.1.48), encoded by SA53_RS21030 or (WP_000806795.1 or SA53_RS09990).
- Cytidine + dGTP => CMP + dGDP + proton in the cytosol. cytidine kinase (dGTP:Cytidine) (EC 2.7.1.48), encoded by SA53_RS21030 or (WP_000806795.1 or SA53_RS09990).
- Cytidine + dTTP => CMP + dTDP + proton in the cytosol. cytidine kinase (dTTP:Cytidine) (EC 2.7.1.48), encoded by SA53_RS21030 or (WP_000806795.1 or SA53_RS09990).
- GTP + Uridine => GDP + proton + UMP in the cytosol. uridine kinase (GTP:Uridine) (EC 2.7.1.48), encoded by SA53_RS21030 or WP_000132082.1 or (SA53_RS09990 or WP_000806795.1).
- ITP(3-) + Uridine => proton + IDP(3-) + UMP in the cytosol. uridine kinase (ITP:Uridine) (EC 2.7.1.48), encoded by SA53_RS21030 or WP_000132082.1 or (SA53_RS09990 or WP_000806795.1).
- Uridine + UTP => proton + UDP + UMP in the cytosol. uridine kinase (UTP:Uridine) (EC 2.7.1.48), encoded by SA53_RS21030 or (WP_000806795.1 or SA53_RS09990).
- dCTP + Uridine => dCDP + proton + UMP in the cytosol. uridine kinase (dCTP:Uridine) (EC 2.7.1.48), encoded by SA53_RS21030 or (WP_000806795.1 or SA53_RS09990).
- dUTP + Uridine => dUDP + proton + UMP in the cytosol. uridine kinase (dUTP:Uridine) (EC 2.7.1.48), encoded by SA53_RS21030 or (SA53_RS09990 or WP_000806795.1).
- dATP + Uridine => dADP + proton + UMP in the cytosol. uridine kinase (dATP:Uridine) (EC 2.7.1.48), encoded by SA53_RS21030 or (WP_000806795.1 or SA53_RS09990).
- dGTP + Uridine => dGDP + proton + UMP in the cytosol. uridine kinase (dGTP:Uridine) (EC 2.7.1.48), encoded by SA53_RS21030 or (SA53_RS09990 or WP_000806795.1).
- dTTP + Uridine => dTDP + proton + UMP in the cytosol. uridine kinase (dTTP:Uridine) (EC 2.7.1.48), encoded by SA53_RS21030 or (WP_000806795.1 or SA53_RS09990).
- alpha-D-Ribose 5-phosphate + uracil <=> Water + Pseudouridine 5-phosphate in the cytosol. yUMP synthetase (EC 4.2.1.70), encoded by (SA53_RS07635 and SA53_RS23475) or (SA53_RS20195 and SA53_RS20505 and SA53_RS16625 and SA53_RS17280 and (SA53_RS16960 or WP_000079130.1) and SA53_RS19945).